Vitamin B6 metabolism - Alpha proteobacterium HIMB59
KEGG pathway apc00750
Organism: Alpha proteobacterium HIMB59 (Prokaryotes > Bacteria > Alphaproteobacteria > unclassified Pelagibacteraceae)
Projected from a reference pathway through KEGG orthologs, so not all of it need apply to this organism.
Class: Metabolism > Metabolism of cofactors and vitamins

Pyridoxal phosphate biosynthesis, erythrose-4P => pyridoxal-P (module M00124, partly present)
(1) D-Erythrose 4-phosphate <=> 4-Phospho-D-erythronate. Reaction R01825. No gene is listed for this step.
(2) 4-Phospho-D-erythronate <=> 2-Oxo-3-hydroxy-4-phosphobutanoate. Reaction R04210. No gene is listed for this step.
(3) 2-Oxo-3-hydroxy-4-phosphobutanoate <=> O-Phospho-4-hydroxy-L-threonine. O-Phospho-4-hydroxy-L-threonine + 2-Oxoglutarate <=> 2-Oxo-3-hydroxy-4-phosphobutanoate + L-Glutamate (R05085, EC 2.6.1.52). Catalysed by phosphoserine aminotransferase: HIMB59_00012090.
(4) O-Phospho-4-hydroxy-L-threonine => 2-Amino-3-oxo-4-phosphonooxybutyrate. O-Phospho-4-hydroxy-L-threonine + NAD+ <=> 2-Amino-3-oxo-4-phosphonooxybutyrate + NADH + H+ (R05681, EC 1.1.1.262). Catalysed by 4-hydroxythreonine-4-phosphate dehydrogenase: HIMB59_00014410.
(5) 2-Amino-3-oxo-4-phosphonooxybutyrate => 3-Amino-2-oxopropyl phosphate. 2-Amino-3-oxo-4-phosphonooxybutyrate <=> 3-Amino-2-oxopropyl phosphate + CO2 (R07406, EC 1.1.1.262). Catalysed by 4-hydroxythreonine-4-phosphate dehydrogenase: HIMB59_00014410.
(6) 3-Amino-2-oxopropyl phosphate => Pyridoxine phosphate. 3-Amino-2-oxopropyl phosphate + 1-Deoxy-D-xylulose 5-phosphate <=> Pyridoxine phosphate + Orthophosphate + 2 H2O (R05838, EC 2.6.99.2). Catalysed by pyridoxine 5-phosphate synthase: HIMB59_00014170.
(7) Pyridoxine phosphate => Pyridoxal phosphate. Pyridoxine phosphate + Oxygen <=> Hydrogen peroxide + Pyridoxal phosphate (R00278, EC 1.4.3.5). Catalysed by pyridoxamine 5'-phosphate oxidase: HIMB59_00009790.

Further reactions
* O-Phospho-4-hydroxy-L-threonine => 4-Hydroxy-L-threonine. O-Phospho-4-hydroxy-L-threonine + H2O <=> 4-Hydroxy-L-threonine + Orthophosphate (R05086, EC 4.2.3.1). Catalysed by threonine synthase: HIMB59_00007600.
* Pyridoxal => Pyridoxal phosphate. ATP + Pyridoxal <=> ADP + Pyridoxal phosphate (R00174, EC 2.7.1.35). Catalysed by pyridoxine kinase: HIMB59_00002860.
* Pyridoxine <=> Pyridoxal. Pyridoxine + Oxygen <=> Pyridoxal + Hydrogen peroxide (R01711, EC 1.4.3.5). Catalysed by pyridoxamine 5'-phosphate oxidase: HIMB59_00009790.
* Pyridoxine => Pyridoxine phosphate. ATP + Pyridoxine <=> ADP + Pyridoxine phosphate (R01909, EC 2.7.1.35). Catalysed by pyridoxine kinase: HIMB59_00002860.
* Pyridoxamine phosphate => Pyridoxal phosphate. Pyridoxamine phosphate + H2O + Oxygen <=> Pyridoxal phosphate + Ammonia + Hydrogen peroxide (R00277, EC 1.4.3.5). Catalysed by pyridoxamine 5'-phosphate oxidase: HIMB59_00009790.
* Pyridoxamine <=> Pyridoxal. Pyridoxamine + H2O + Oxygen <=> Pyridoxal + Ammonia + Hydrogen peroxide (R01710, EC 1.4.3.5). Catalysed by pyridoxamine 5'-phosphate oxidase: HIMB59_00009790.
* Pyridoxamine => Pyridoxamine phosphate. ATP + Pyridoxamine <=> ADP + Pyridoxamine phosphate (R02493, EC 2.7.1.35). Catalysed by pyridoxine kinase: HIMB59_00002860.
